One subsystem of Path2Models BMID000000140468, a genome-scale metabolic model of Shigella sonnei (strain Ss046): 23 reactions and 34 genes.
The model assigns no subsystems; reactions are grouped by the KEGG pathway of their KEGG reaction, so a group may be only a fragment of its pathway. Arrows are two-way because the pipeline did not curate directions.

1. D-Ribulose-5-phosphate 3-epimerase, EC 5.1.3.1
   D-xylulose 5-phosphate(2-) ⇌ D-ribulose 5-phosphate(2-)  (intracellular)
   Genes: SSON_3517 or MetaCyc_GJJF_3512_MONOMER
   KEGG R01529

2. ATP:D-ribulose 5-phosphotransferase, EC 2.7.1.16, 2.7.1.47
   H(+) + D-ribulose 5-phosphate(2-) + ADP ⇌ ATP + D-Ribulose  (intracellular)
   Genes: SSON_0069
   KEGG R01526

3. beta-D-glucuronoside glucuronosohydrolase, EC 3.2.1.31
   acceptor beta-D-glucuronoside + H2O ⇌ D-glucopyranuronate + a primary alcohol  (intracellular)
   Genes: SSON_1543
   KEGG R01478

4. D-glucuronate aldose-ketose-isomerase, EC 5.3.1.12
   D-glucopyranuronate ⇌ D-fructuronate  (intracellular)
   Genes: SSON_3245
   KEGG R01482

5. D-Mannonate:NAD+ 5-oxidoreductase, EC 1.1.1.57
   H(+) + NADH(2-) + D-fructuronate ⇌ D-mannonate + NAD(+)  (intracellular)
   Genes: SSON_4478
   KEGG R02454

6. D-mannonate hydro-lyase, EC 4.2.1.8
   H2O + 2-dehydro-3-deoxy-D-gluconate ⇌ D-mannonate  (intracellular)
   Genes: SSON_4477 or MetaCyc_GJJF_3239_MONOMER or MetaCyc_GJJF_4472_MONOMER
   KEGG R05606

7. UDP-glucose:NAD+ 6-oxidoreductase, EC 1.1.1.22
   H2O + UDP-D-glucose(2-) + 2 NAD(+) ⇌ 3 H(+) + 2 NADH(2-) + UDP-alpha-D-glucuronate(3-)  (intracellular)
   Genes: SSON_2099 or MetaCyc_GJJF_4773_MONOMER or MetaCyc_GJJF_2095_MONOMER
   KEGG R00286

8. D-Altronate:NAD+ 3-oxidoreductase, EC 1.1.1.57, 1.1.1.58
   H(+) + NADH(2-) + D-Tagaturonate ⇌ D-altronate + NAD(+)  (intracellular)
   Genes: SSON_1607
   KEGG R02555

9. D-altronate hydro-lyase (2-dehydro-3-deoxy-D-gluconate-forming), EC 4.2.1.7
   H2O + 2-dehydro-3-deoxy-D-gluconate ⇌ D-altronate  (intracellular)
   Genes: SSON_3244 or MetaCyc_GJJF_3239_MONOMER
   KEGG R01540

10. 2-Dehydro-3-deoxy-D-gluconate:NAD+ 5-oxidoreductase, EC 1.1.1.125, 1.1.1.127
   H(+) + NADH(2-) + 3-deoxy-D-glycero-hexo-2,5-diulosonate ⇌ 2-dehydro-3-deoxy-D-gluconate + NAD(+)  (intracellular)
   Genes: SSON_3002 or MetaCyc_GJJF_2997_MONOMER
   KEGG R01542

11. L-Arabinose aldose-ketose-isomerase, EC 5.3.1.4
   L-arabinopyranose ⇌ L-Ribulose  (intracellular)
   Genes: SSON_0068
   KEGG R01761

12. ATP:L-ribulose 5-phosphotransferase, EC 2.7.1.16
   H(+) + ADP + L-ribulose 5-phosphate(2-) ⇌ L-Ribulose + ATP  (intracellular)
   Genes: SSON_0069
   KEGG R02439

13. L-ribulose-5-phosphate 4-epimerase, EC 5.1.3.4
   D-xylulose 5-phosphate(2-) ⇌ L-ribulose 5-phosphate(2-)  (intracellular)
   Genes: SSON_0067 or SSON_4380 or MetaCyc_GJJF_67_MONOMER or MetaCyc_GJJF_4375_MONOMER
   KEGG R05850

14. L-ribulose-5-phosphate 3-epimerase, EC 5.-.-.-, 5.1.3.1, 5.1.3.22
   L-xylulose 5-phosphate(2-) ⇌ L-ribulose 5-phosphate(2-)  (intracellular)
   Genes: SSON_4379 or MetaCyc_GJJF_4374_MONOMER
   KEGG R03244

15. ATP:D-xylulose 5-phosphotransferase, EC 2.7.1.17
   H(+) + D-xylulose 5-phosphate(2-) + ADP ⇌ ATP + D-Xylulose  (intracellular)
   Genes: SSON_3821
   KEGG R01639

16. D-xylose aldose-ketose-isomerase, EC 5.3.1.5
   D-xylose ⇌ D-Xylulose  (intracellular)
   Genes: SSON_3820
   KEGG R01432

17. UTP:alpha-D-glucose-1-phosphate uridylyltransferase, EC 2.7.7.9
   H(+) + diphosphate(3-) + UDP-D-glucose(2-) ⇌ H(+) + UTP (3-) + alpha-D-glucose 1-phosphate(2-)  (intracellular)
   Genes: SSON_1943 or MetaCyc_GJJF_1939_MONOMER
   KEGG R00289

18. D-Galacturonate aldose-ketose-isomerase, EC 5.3.1.12
   D-Tagaturonate ⇌ alpha-D-galacturonate  (intracellular)
   Genes: SSON_3245
   KEGG R01983

19. Pectin pectylhydrolase, EC 3.1.1.11
   H2O + a pectin ⇌ methanol + Pectate  (intracellular)
   Genes: SSON_0745
   KEGG R02362, R06250

20. 5-Dehydro-4-deoxy-D-glucuronate ketol-isomerase, EC 5.3.1.17
   5-dehydro-4-deoxy-D-glucuronate ⇌ 3-deoxy-D-glycero-hexo-2,5-diulosonate  (intracellular)
   Genes: SSON_3003 or MetaCyc_GJJF_2998_MONOMER
   KEGG R04383

21. ATP:L-xylulose 1-phosphotransferase, EC 2.7.1.5
   ATP + L-Xylulose ⇌ ADP + L-Xylulose 1-phosphate  (intracellular)
   Genes: SSON_4074
   KEGG R01902

22. L-xylulose 1-phosphate glycolaldehyde-lyase (glycerone-phosphate-forming), EC 4.1.2.19
   H(+) + glycolaldehyde + glycerone phosphate ⇌ L-Xylulose 1-phosphate  (intracellular)
   Genes: SSON_4072
   KEGG R01785

23. 3-dehydro-L-gulonate-6-phosphate carboxy-lyase, EC 4.1.1.85
   H(+) + 3-dehydro-L-gulonate 6-phosphate ⇌ L-xylulose 5-phosphate(2-) + CO(2)  (intracellular)
   Genes: SSON_4378 or MetaCyc_GJJF_4373_MONOMER
   KEGG R07125

Subsystem: Pentose and glucuronate interconversions